One subsystem of Path2Models BMID000000140512, a genome-scale metabolic model of Natrialba magadii (strain ATCC 43099 / DSM 3394 / NCIMB 2190 / MS3): 34 reactions and 60 genes.
The model assigns no subsystems; reactions are grouped by the KEGG pathway of their KEGG reaction, so a group may be only a fragment of its pathway. Arrows are two-way because the pipeline did not curate directions.

1. D-fructose-1,6-bisphosphate D-glyceraldehyde-3-phosphate-lyase (glycerone-phosphate-forming), EC 4.1.2.13
   D-fructofuranose 1,6-bisphosphate(4-) <-> D-glyceraldehyde 3-phosphate + glycerone phosphate  (intracellular)
   Genes: NMAG_RS11090 [Nmag_2312] or NMAG_RS13540 [Nmag_2815] or MetaCyc_GJAP_2350_MONOMER or MetaCyc_GJAP_2858_MONOMER

2. D-Fructose-1,6-bisphosphate 1-phosphohydrolase, EC 3.1.3.11
   H2O + D-fructofuranose 1,6-bisphosphate(4-) <-> beta-D-fructofuranose 6-phosphate(2-) + phosphate  (intracellular)
   Genes: NMAG_RS11095 [Nmag_2313] or NMAG_RS18445 [Nmag_3826] or MetaCyc_GJAP_3883_MONOMER or MetaCyc_GJAP_2351_MONOMER

3. ATP:D-fructose-6-phosphate 1-phosphotransferase, EC 2.7.1.11
   H(+) + D-fructofuranose 1,6-bisphosphate(4-) + ADP <-> ATP + beta-D-fructofuranose 6-phosphate(2-)  (intracellular)
   Genes: NMAG_RS11095 [Nmag_2313] or NMAG_RS18445 [Nmag_3826]

4. (S)-malate:NAD+ oxidoreductase, EC 1.1.1.299, 1.1.1.37, 1.1.1.38
   H(+) + NADH(2-) + oxaloacetate <-> NAD(+) + (S)-malate  (intracellular)
   Genes: mdh [Nmag_1974]

5. 3-Phospho-D-glycerate:NAD+ 2-oxidoreductase, EC 1.1.1.95
   H(+) + NADH(2-) + 3-phospho-hydroxypyruvate <-> 3-phospho-D-glycerate + NAD(+)  (intracellular)
   Genes: serA [Nmag_1887] or MetaCyc_GJAP_1914_MONOMER

6. 2-Phospho-D-glycerate 2,3-phosphomutase, EC 5.4.2.1, 5.4.2.4
   3-phospho-D-glycerate <-> 2-phospho-D-glycerate  (intracellular)
   Genes: gpmI [Nmag_2266] or MetaCyc_GJAP_2304_MONOMER

7. 2-phospho-D-glycerate hydro-lyase (phosphoenolpyruvate-forming), EC 4.2.1.11
   H2O + phosphoenolpyruvate <-> 2-phospho-D-glycerate  (intracellular)
   Genes: eno [Nmag_0429] or MetaCyc_GJAP_439_MONOMER

8. D-Glycerate:NAD+ 2-oxidoreductase, EC 1.1.1.26, 1.1.1.29, 1.1.1.79, 1.1.1.81
   H(+) + NADH(2-) + 3-hydroxypyruvate <-> D-glycerate + NAD(+)  (intracellular)
   Genes: NMAG_RS03825 [Nmag_0806]

9. methanol:NAD+ oxidoreductase, EC 1.1.1.244
   H(+) + NADH(2-) + formaldehyde <-> methanol + NAD(+)  (intracellular)
   Genes: katG [Nmag_3120] or NMAG_RS16400 [Nmag_3391]

10. Methanol:oxygen oxidereductase, EC 1.1.3.13
   hydrogen peroxide + formaldehyde <-> methanol + dioxygen  (intracellular)
   Genes: katG [Nmag_3120] or NMAG_RS16400 [Nmag_3391]

11. methanol:ferricytochrome-c oxidoreductase, EC 1.1.2.7
   2 H(+) + 2 ferrocytochrome c + formaldehyde <-> methanol + 2 ferricytochrome c  (intracellular)
   Genes: katG [Nmag_3120] or NMAG_RS16400 [Nmag_3391]

12. O-phospho-L-serine phosphohydrolase, EC 3.1.3.2, 3.1.3.26, 3.1.3.3, 3.1.3.8
   H2O + O-phospho-L-serine <-> L-serine + phosphate  (intracellular)
   Genes: serB [Nmag_1886] or MetaCyc_GJAP_1913_MONOMER

13. L-Serine:glyoxylate aminotransferase, EC 2.6.1.45
   L-serine + glyoxylate <-> glycine + 3-hydroxypyruvate  (intracellular)
   Genes: NMAG_RS00100 [Nmag_0019] or glyA [Nmag_3305]

14. 5,10-Methylenetetrahydrofolate:glycine hydroxymethyltransferase, EC 2.1.2.1
   (6R)-5,10-methylenetetrahydrofolate + H2O + glycine <-> L-serine + (6S)-5,6,7,8-tetrahydrofolate  (intracellular)
   Genes: glyA [Nmag_3305] or gcvT [Nmag_0716] or ygfZ [Nmag_1501] or MetaCyc_GJAP_3356_MONOMER

15. 5,10-methylenetetrahydromethanopterin:glycine hydroxymethyltransferase, EC 2.1.2.-, 2.1.2.1
   H2O + glycine + 5,10-methylenetetrahydromethanopterin(3-) <-> L-serine + 5,6,7,8-tetrahydromethanopterin(3-)  (intracellular)
   Genes: glyA [Nmag_3305]

16. 5-Methyl-5,6,7,8-tetrahydromethanopterin:2-mercaptoethanesulfonate 2-methyltransferas, EC 2.1.1.86
   5,6,7,8-tetrahydromethanopterin(3-) + methyl-CoM(1-) <-> 5-methyl-5,6,7,8-tetrahydromethanopterin + coenzyme M  (intracellular)

17. 5,10-Methylenetetrahydromethanopterin:coenzyme-F420 oxidoreductase, EC 1.5.99.11
   H(+) + reduced coenzyme F420 + 5,10-methylenetetrahydromethanopterin(3-) <-> H(+) + 5-methyl-5,6,7,8-tetrahydromethanopterin + coenzyme gamma-F420-2(4-)  (intracellular)
   Genes: NMAG_RS07590 [Nmag_1582]

18. L-glutamate:coenzyme F420-1 ligase (GDP-forming), EC 6.3.2.34
   H(+) + coenzyme F420-1(3-) + GTP + L-glutamate <-> H(+) + GDP(2-) + coenzyme gamma-F420-2(4-) + phosphate  (intracellular)
   Genes: NMAG_RS07585 [Nmag_1581]

19. L-glutamate:coenzyme F420-0 ligase (GDP-forming), EC 6.3.2.31
   H(+) + F420-0(2-) + GTP + L-glutamate <-> H(+) + coenzyme F420-1(3-) + GDP(2-) + phosphate  (intracellular)
   Genes: NMAG_RS07585 [Nmag_1581]

20. Formylmethanofuran:5,6,7,8-tetrahydromethanopterin 5-formyltransferase, EC 2.3.1.101
   H(+) + N-formylmethanofuran(5-) + 5,6,7,8-tetrahydromethanopterin(3-) <-> methanofuranate(4-) + N(5)-formyl-5,6,7,8-tetrahydromethanopterin(3-)  (intracellular)

21. Formylmethanofuran:(acceptor) oxidoreductase, EC 1.2.99.5
   4 H(+) + methanofuranate(4-) + CO(2) + AH2 <-> N-formylmethanofuran(5-) + H2O + an oxidized electron acceptor  (intracellular)

22. 5,10-Methenyltetrahydromethanopterin 10-hydrolase (decyclizing), EC 3.5.4.27
   H2O + 5,10-(methanylylidene)tetrahydromethanopterin(2-) <-> H(+) + N(5)-formyl-5,6,7,8-tetrahydromethanopterin(3-)  (intracellular)
   Genes: mch [Nmag_0205] or MetaCyc_GJAP_210_MONOMER

23. phosphate:oxaloacetate carboxy-lyase (adding phosphate;phosphoenolpyruvate-forming), EC 4.1.1.31
   H(+) + oxaloacetate + phosphate <-> CO(2) + H2O + phosphoenolpyruvate  (intracellular)
   Genes: ppc [Nmag_0472] or NMAG_RS16965 [Nmag_3507]

24. pyruvate:ferredoxin 2-oxidoreductase (CoA-acetylating), EC 1.2.7.-, 1.2.7.1
   H(+) + CO(2) + reduced ferredoxin + acetyl-CoA(4-) <-> CoA + oxidized ferredoxin + pyruvate  (intracellular)
   Genes: lpdA [Nmag_1665] or NMAG_RS08010 [Nmag_1666] or NMAG_RS08015 [Nmag_1667] or pdhA [Nmag_1668] or NMAG_RS08665 [Nmag_1804] or NMAG_RS17550 [Nmag_3630] or pdhA [Nmag_3894] or NMAG_RS18770 [Nmag_3895] or NMAG_RS19390 [Nmag_4029] or NMAG_RS19395 [Nmag_4030] or NMAG_RS19405 [Nmag_4032] or MetaCyc_GJAP_562_MONOMER or MetaCyc_GJAP_2420_MONOMER

25. ATP:pyruvate,water phosphotransferase, EC 2.7.9.2
   H2O + pyruvate + ATP <-> 2 H(+) + AMP + phosphoenolpyruvate + phosphate  (intracellular)
   Genes: ppsA [Nmag_2598] or ppsA [Nmag_3829] or pyk [Nmag_2605] or MetaCyc_GJAP_3885_MONOMER or MetaCyc_GJAP_2640_MONOMER

26. (2S)-lactyl-2-diphospho-5'-guanosine:7,8-didemethyl-8-hydroxy-5-deazariboflavin lactylphosphotransferase, EC 2.7.8.28
   H(+) + GMP(3-) + F420-0(2-) <-> 7,8-didemethyl-8-hydroxy-5-deazariboflavin + L-lactyl-2-diphospho-5'-guanosine  (intracellular)
   Genes: cofD [Nmag_0613] or MetaCyc_GJAP_626_MONOMER

27. 4-hydroxyphenylpyruvate:5-amino-6-(D-ribitylamino)uracil 4-hydroxybenzyltransferase, EC 2.5.1.77
   3 H(+) + NH4(+) + 7,8-didemethyl-8-hydroxy-5-deazariboflavin + oxalate(2-) + 2 5'-deoxyadenosine + 2 L-methionine zwitterion <-> H(+) + 3-(4-hydroxyphenyl)pyruvate + 2 S-adenosyl-L-methionine + H2O + 5-amino-6-(D-ribitylamino)uracil  (intracellular)
   Genes: cofG [Nmag_2633] or MetaCyc_GJAP_2675_MONOMER

28. GTP:2-phospho-L-lactate guanylyltransferase, EC 2.7.7.68
   H(+) + (2S)-2-phospholactate + GTP <-> diphosphate(3-) + L-lactyl-2-diphospho-5'-guanosine  (intracellular)
   Genes: cofC [Nmag_2631] or MetaCyc_GJAP_2673_MONOMER

29. Acetate:CoA ligase (AMP-forming), EC 6.2.1.1
   diphosphate(3-) + AMP + acetyl-CoA(4-) <-> CoA + acetate + ATP  (intracellular)
   Genes: NMAG_RS03980 [Nmag_0837] or NMAG_RS12425 [Nmag_2583] or acs [Nmag_3167] or acs [Nmag_3169] or MetaCyc_GJAP_3215_MONOMER or MetaCyc_GJAP_3217_MONOMER

30. ATP:acetate phosphotransferase, EC 2.7.2.1, 2.7.2.15
   acetyl phosphate(2-) + ADP <-> acetate + ATP  (intracellular)
   Genes: MetaCyc_GJAP_3308_MONOMER

31. hydrogen:N5,N10-methenyltetraydromethanopterin oxidoreductase, EC 1.12.98.2, 1.5.99.9
   H(+) + 5,10-methylenetetrahydromethanopterin(3-) <-> 5,10-(methanylylidene)tetrahydromethanopterin(2-) + H2  (intracellular)

32. acetyl-CoA:phosphate acetyltransferase, EC 2.3.1.8
   CoA + acetyl phosphate(2-) <-> acetyl-CoA(4-) + phosphate  (intracellular)
   Genes: MetaCyc_GJAP_512_MONOMER

33. S-(hydroxymethyl)glutathione synthase, EC 4.4.1.22
   formaldehyde + glutathione <-> S-(hydroxymethyl)glutathione(1-)  (intracellular)

34. 3-Phosphoserine:2-oxoglutarate aminotransferase, EC 2.6.1.52
   2-oxoglutarate + O-phospho-L-serine <-> 3-phospho-hydroxypyruvate + L-glutamate  (intracellular)

Subsystem: Methane metabolism